Sulfur cycle - Prescottella equi
KEGG pathway req01320
Organism: Prescottella equi (Prokaryotes > Bacteria > Actinomycetota > Prescottella)
The steps and any description are KEGG's general ones. This genome's genes are matched to them by orthology.
Class: Pathway map

[Assimilatory sulfate reduction, sulfate => H2S (module M00176, complete in this genome)]
1. Sulfate => Adenylyl sulfate. ATP + Sulfate <=> Diphosphate + Adenylyl sulfate (R00529, EC 2.7.7.4). Catalysed by bifunctional enzyme CysN/CysC: cysNC (REQ_02250), cysNC (REQ_17330); sulfate adenylyltransferase subunit 1: cysN (REQ_29400); sulfate adenylyltransferase subunit 2: cysD (REQ_02240), cysD (REQ_17320), cysD (REQ_29390).
2. Adenylyl sulfate => 3'-Phosphoadenylyl sulfate. ATP + Adenylyl sulfate <=> ADP + 3'-Phosphoadenylyl sulfate (R00509, EC 2.7.1.25). Catalysed by bifunctional enzyme CysN/CysC: cysNC.
3. 3'-Phosphoadenylyl sulfate => Sulfite. Thioredoxin + 3'-Phosphoadenylyl sulfate <=> Thioredoxin disulfide + Sulfite + Adenosine 3',5'-bisphosphate (R02021, EC 1.8.4.8). Catalysed by phosphoadenosine phosphosulfate reductase: cysH (REQ_29380).
4. Sulfite => Hydrogen sulfide. Hydrogen sulfide + 6 Oxidized ferredoxin + 3 H2O <=> Sulfite + 6 Reduced ferredoxin + 6 H+ (R00859, EC 1.8.7.1). Catalysed by sulfite reductase (ferredoxin): cysI (REQ_29370).

[Further reactions]
- Hydrogen sulfide => L-Cysteine. O-Acetyl-L-serine + Hydrogen sulfide <=> L-Cysteine + Acetate (R00897, EC 2.5.1.47). Catalysed by cysteine synthase: REQ_37350, cysK_M (REQ_41270).

[Modules complete in this genome]
- Cysteine biosynthesis, serine => cysteine (M00021)
- Assimilatory sulfate reduction, sulfate => H2S (M00176)
